One subsystem of Parabacteroides distasonis ATCC 8503 (medlocklab/iterative_pfba), a genome-scale metabolic model of Parabacteroides distasonis ATCC 8503: 11 reactions and 14 genes.
The model file names no subsystems; reactions are grouped by the subsystem or pathway that their identifiers have in BiGG, VMH, KEGG or MetaCyc, so a group may be only a fragment of its pathway.

- Hydroxypyruvate ⇌ Tartronate semialdehyde in the cytosol. hydroxypyruvate aldose-ketose-isomerase (EC 5.3.1.22), encoded by 435591_._13_._peg_._1632.
- NADP + (R)-3-Hydroxybutanoyl-CoA ⇌ NADPH + H+ + Acetoacetyl-CoA in the cytosol. (R)-3-Hydroxybutanoyl-CoA:NADP+ oxidoreductase (EC 1.1.1.36), encoded by 435591_._13_._peg_._552 or 435591_._13_._peg_._552.
- ATP + CoA + Oxalate ⇌ PPi + AMP + Oxalyl-CoA in the cytosol. Oxalate:CoA ligase (AMP-forming) (EC 6.2.1.8), encoded by 435591_._13_._peg_._3903.
- NAD + Glycine + Tetrahydrofolate ⇌ NADH + CO2 + NH3 + 5-10-Methylenetetrahydrofolate in the cytosol. glycine synthase (EC 1.4.4.2, 1.8.1.4, 2.1.2.10), encoded by 435591_._13_._peg_._2794.
- 4-Hydroxy-2-oxoglutarate ⇌ Pyruvate + Glyoxalate in the cytosol. 4-hydroxy-2-oxoglutarate glyoxylate-lyase (pyruvate-forming) (EC 4.1.3.16, 4.1.3.42), encoded by (435591_._13_._peg_._3147 and 435591_._13_._peg_._3147) or 435591_._13_._peg_._3147.
- NADP + Glycolate ⇌ NADPH + Glyoxalate + H+ in the cytosol. Glycolate:NADP+ oxidoreductase (EC 1.1.1.26, 1.1.1.79), encoded by (435591_._13_._peg_._1724 or 435591_._13_._peg_._2921) and (435591_._13_._peg_._1724 or 435591_._13_._peg_._2921).
- NAD + Glycolate ⇌ NADH + Glyoxalate + H+ in the cytosol. Glycolate:NAD+ oxidoreductase (EC 1.1.1.26, 1.1.1.29, 1.1.99.14), encoded by ((435591_._13_._peg_._1724 or 435591_._13_._peg_._2921) and (435591_._13_._peg_._1724 or 435591_._13_._peg_._2921)) or 435591_._13_._peg_._1724 or 435591_._13_._peg_._2921.
- CO2 + 2-Hydroxy-3-oxoadipate ⇌ 2-Oxoglutarate + Glyoxalate + H+ in the cytosol. 2-oxoglutarate:glyoxylate succinaldehydetransferase (decarboxylating) (EC 2.2.1.5), encoded by 435591_._13_._peg_._1120.
- H2O + 2-Phosphoglycolate → Phosphate + Glycolate in the cytosol. 2-Phosphoglycolate phosphohydrolase (EC 3.1.3.18), encoded by 435591_._13_._peg_._1178 or 435591_._13_._peg_._2597 or 435591_._13_._peg_._3805.
- H+ + Hydroxypyruvate ⇌ CO2 + Glycolaldehyde in the cytosol. hydroxypyruvate carboxy-lyase (glycolaldehyde-forming) (EC 4.1.1.40), encoded by 435591_._13_._peg_._1229 or 435591_._13_._peg_._697.
- H2O + NAD + Glycolaldehyde → NADH + 2 H+ + Glycolate in the cytosol. glycolaldehyde:NAD+ oxidoreductase (EC 1.2.1.21), encoded by 435591_._13_._peg_._2071.

Subsystem: Glyoxylate and dicarboxylate metabolism